AGORA2 Aeromonas hydrophila 259: Nitrogen metabolism
Organism: Aeromonas hydrophila 259
3 reactions and 3 genes.

1. NADH:hydroxylamine oxidoreductase (HAMNOR)
   H2O + NAD+ + Ammonium <=> 2 H+ + Hydroxylamine + NADH  (cytosol)
   Genes: WP_026141571.1 or F882_RS0105775

2. nitric oxide dioxygenase (NODOx), EC 1.14.12.17
   NADH + 2 Nitric oxide + 2 O2 => H+ + NAD+ + 2 Nitrate  (cytosol)
   Genes: 1268079.3.3224_87.peg

3. nitric oxide dioxygenase (NODOy), EC 1.14.12.17
   NADPH + 2 Nitric oxide + 2 O2 => H+ + NADP+ + 2 Nitrate  (cytosol)
   Genes: 1268079.3.3224_87.peg